Pathway: Biosynthesis of secondary metabolites - Spironucleus salmonicida
KEGG pathway ssao01110
Organism: Spironucleus salmonicida (Eukaryotes > Protists > Metamonada > Diplomonads)
Projected from a reference pathway through KEGG orthologs, so not all of it need apply to this organism.
Only part of this genome's gene assignments is listed here.
Class: Pathway map

Cysteine biosynthesis, serine => cysteine (module M00021, complete in this genome):
1) L-Serine <=> O-Acetyl-L-serine. L-Serine + Acetyl-CoA <=> O-Acetyl-L-serine + CoA (R00586, EC 2.3.1.30). Catalysed by serine O-acetyltransferase: SS50377_25668 (94299691).
2) O-Acetyl-L-serine + Hydrogen sulfide <=> L-Cysteine. O-Acetyl-L-serine + Hydrogen sulfide <=> L-Cysteine + Acetate (R00897, EC 2.5.1.47). Catalysed by cysteine synthase: SS50377_22015 (94296038), SS50377_22019 (94296042), SS50377_24310 (94298333), SS50377_24898 (94298921).

Further reactions:
* 3-Methyl-2-oxobutanoic acid <=> L-Valine. L-Valine + 2-Oxoglutarate <=> 3-Methyl-2-oxobutanoic acid + L-Glutamate (R01214, EC 2.6.1.42). Catalysed by branched-chain amino acid aminotransferase: SS50377_26499 (94300522).
* (S)-3-Methyl-2-oxopentanoic acid <=> L-Isoleucine. L-Isoleucine + 2-Oxoglutarate <=> (S)-3-Methyl-2-oxopentanoic acid + L-Glutamate (R02199, EC 2.6.1.42). Catalysed by branched-chain amino acid aminotransferase: SS50377_26499.
* L-Histidinol phosphate <=> L-Histidinol. L-Histidinol phosphate + H2O <=> L-Histidinol + Orthophosphate (R03013, EC 3.1.3.15). Catalysed by histidinol-phosphatase (PHP family): SS50377_25639 (94299662).
* L-Glutamate <=> L-Glutamyl-tRNA(Glu). tRNA(Glu) + L-Glutamate + ATP <=> L-Glutamyl-tRNA(Glu) + Diphosphate + AMP (R05578, EC 6.1.1.17). Catalysed by glutamyl-tRNA synthetase: SS50377_22908 (94296931).
* 2-Phosphoglycolate <=> Glycolate. 2-Phosphoglycolate + H2O <=> Glycolate + Orthophosphate (R01334, EC 3.1.3.18). Catalysed by phosphoglycolate phosphatase: SS50377_24145 (94298168).
* Glycine <=> L-Serine. 5,10-Methylenetetrahydrofolate + Glycine + H2O <=> Tetrahydrofolate + L-Serine (R00945, EC 2.1.2.1). Catalysed by glycine hydroxymethyltransferase: SS50377_27994 (94302017).
* Riboflavin <=> FMN. ATP + Riboflavin <=> ADP + FMN (R00549, EC 2.7.1.26). Catalysed by riboflavin kinase: SS50377_22102 (94296125).
* D-Mannose 6-phosphate <=> D-Mannose 1-phosphate (R01818, EC 5.4.2.8). Catalysed by phosphomannomutase: SS50377_25432 (94299455).
* L-Methionine <=> S-Adenosyl-L-methionine. Orthophosphate + Diphosphate + S-Adenosyl-L-methionine <=> ATP + L-Methionine + H2O (R00177, EC 2.5.1.6). Catalysed by S-adenosylmethionine synthetase: SS50377_28139 (94302162).
* (S)-Malate <=> Oxaloacetate. (S)-Malate + NAD+ <=> Oxaloacetate + NADH + H+ (R00342, EC 1.1.1.37). Catalysed by malate dehydrogenase: SS50377_21869 (94295892), SS50377_21895 (94295918).
* Amylose <=> Starch (R02110, EC 2.4.1.18). Catalysed by 1,4-alpha-glucan branching enzyme: SS50377_25383 (94299406).
* Carbamoyl phosphate <=> L-Citrulline. Carbamoyl phosphate + L-Ornithine <=> Orthophosphate + L-Citrulline (R01398, EC 2.1.3.3). Catalysed by ornithine carbamoyltransferase: SS50377_25124 (94299147).
* Phenylpyruvate <=> L-Phenylalanine. L-Phenylalanine + 2-Oxoglutarate <=> Phenylpyruvate + L-Glutamate (R00694, EC 2.6.1.1). Catalysed by aspartate aminotransferase, mitochondrial: SS50377_21152 (94295175), SS50377_25037 (94299060).
* trans,trans-Farnesyl diphosphate <=> ditrans,polycis-Polyprenyl diphosphate. trans,trans-Farnesyl diphosphate + n Isopentenyl diphosphate <=> ditrans,polycis-Polyprenyl diphosphate + n Diphosphate (R05556, EC 2.5.1.87). Catalysed by ditrans,polycis-polyprenyl diphosphate synthase: SS50377_25725 (94299748).
* trans,trans-Farnesyl diphosphate <=> S-Farnesyl protein. trans,trans-Farnesyl diphosphate + Protein-cysteine <=> S-Farnesyl protein + Diphosphate (R09844, EC 2.5.1.58). Catalysed by protein farnesyltransferase/geranylgeranyltransferase type-1 subunit alpha: SS50377_23030 (94297053).
* Acetaldehyde <=> Acetate. Acetaldehyde + NADP+ + H2O <=> Acetate + NADPH + H+ (R00711, EC 1.2.1.5). Catalysed by aldehyde dehydrogenase (NAD(P)+): SS50377_27310 (94301333).
* Very-long-chain acyl-CoA + Malonyl-CoA <=> Very-long-chain 3-oxoacyl-CoA. Very-long-chain acyl-CoA + Malonyl-CoA <=> Very-long-chain 3-oxoacyl-CoA + CO2 + CoA (R10825, EC 2.3.1.199). Catalysed by 3-ketoacyl-CoA synthase: SS50377_25326 (94299349).
* L-Aspartate <=> Oxaloacetate. L-Aspartate + 2-Oxoglutarate <=> Oxaloacetate + L-Glutamate (R00355, EC 2.6.1.1). Catalysed by aspartate aminotransferase, mitochondrial: SS50377_21152, SS50377_25037.
* L-Tyrosine <=> 3-(4-Hydroxyphenyl)pyruvate. L-Tyrosine + 2-Oxoglutarate <=> 3-(4-Hydroxyphenyl)pyruvate + L-Glutamate (R00734, EC 2.6.1.1). Catalysed by aspartate aminotransferase, mitochondrial: SS50377_21152, SS50377_25037.
* 3-Phospho-D-glycerate <=> 3-Phospho-D-glyceroyl phosphate. ATP + 3-Phospho-D-glycerate <=> ADP + 3-Phospho-D-glyceroyl phosphate (R01512, EC 2.7.2.3). Catalysed by phosphoglycerate kinase: SS50377_22866 (94296889).
* L-Serine <=> Pyruvate. L-Serine <=> Pyruvate + Ammonia (R00220, EC 4.3.1.19). Catalysed by threonine dehydratase: SS50377_22106 (94296129), SS50377_22948 (94296971), SS50377_22955 (94296978).
* 2-Oxo-5-methylthiopentanoic acid <=> Homomethionine. 2-Oxo-5-methylthiopentanoic acid + L-Amino acid <=> Homomethionine + 2-Oxo acid (R08622, EC 2.6.1.-). Catalysed by branched-chain amino acid aminotransferase: SS50377_26499.
* D-Glycerate <=> 2-Phospho-D-glycerate. D-Glycerate + ATP <=> 2-Phospho-D-glycerate + ADP (R08572, EC 2.7.1.165). Catalysed by glycerate 2-kinase: SS50377_20290 (94294313).
* 2-Phospho-D-glycerate <=> Phosphoenolpyruvate. 2-Phospho-D-glycerate <=> Phosphoenolpyruvate + H2O (R00658, EC 4.2.1.11). Catalysed by enolase 1/2/3: SS50377_22285 (94296308).
* 2-Phospho-D-glycerate <=> 3-Phospho-D-glycerate (R01518, EC 5.4.2.11, 5.4.2.12). Catalysed by 2,3-bisphosphoglycerate-independent phosphoglycerate mutase: SS50377_26165 (94300188); 2,3-bisphosphoglycerate-dependent phosphoglycerate mutase: SS50377_22536 (94296559), SS50377_27378 (94301401).
* L-Proline <=> (S)-1-Pyrroline-5-carboxylate. L-Proline + NAD+ <=> (S)-1-Pyrroline-5-carboxylate + NADH + H+ (R01248, EC 1.5.1.2). Catalysed by pyrroline-5-carboxylate reductase: SS50377_23716 (94297739).
* L-Proline <=> (S)-1-Pyrroline-5-carboxylate. L-Proline + NADP+ <=> (S)-1-Pyrroline-5-carboxylate + NADPH + H+ (R01251, EC 1.5.1.2). Catalysed by pyrroline-5-carboxylate reductase: SS50377_23716.
* ATP + Glycerol <=> ADP + sn-Glycerol 3-phosphate (R00847, EC 2.7.1.30). Catalysed by glycerol kinase: SS50377_21125 (94295148), SS50377_27597 (94301620).
* Links Glycerol and D-Glyceraldehyde. Glycerol + NAD+ <=> D-Glyceraldehyde + NADH + H+ (R01036, EC 1.1.1.21). Catalysed by aldehyde reductase: SS50377_21209 (94295232), SS50377_22077 (94296100), SS50377_23789 (94297812).
* CDP-diacylglycerol <=> Phosphatidylserine. CDP-diacylglycerol + L-Serine <=> CMP + Phosphatidylserine (R01800, EC 2.7.8.8). Catalysed by CDP-diacylglycerol---serine O-phosphatidyltransferase: SS50377_28225 (94302248).
* Phosphatidylserine <=> Phosphatidylethanolamine. Phosphatidylserine <=> Phosphatidylethanolamine + CO2 (R02055, EC 4.1.1.65). Catalysed by phosphatidylserine decarboxylase: SS50377_23405 (94297428).
* ADP <=> ATP. ATP + NDP <=> ADP + Nucleoside triphosphate (R00331, EC 2.7.4.6). Catalysed by nucleoside-diphosphate kinase: SS50377_24156 (94298179), SS50377_24938 (94298961).
* L-Ornithine <=> Putrescine. L-Ornithine <=> Putrescine + CO2 (R00670, EC 4.1.1.17). Catalysed by ornithine decarboxylase: SS50377_22203 (94296226).
* D-Ribulose 5-phosphate <=> D-Xylulose 5-phosphate (R01529, EC 5.1.3.1). Catalysed by ribulose-phosphate 3-epimerase: SS50377_24284 (94298307).
* D-Fructose 1,6-bisphosphate <=> Glycerone phosphate + D-Glyceraldehyde 3-phosphate (R01068, EC 4.1.2.13). Catalysed by fructose-bisphosphate aldolase, class II: SS50377_26785 (94300808).
* D-Glyceraldehyde 3-phosphate <=> Glycerone phosphate (R01015, EC 5.3.1.1). Catalysed by triosephosphate isomerase (TIM): SS50377_25595 (94299618).
* D-Glyceraldehyde 3-phosphate <=> 3-Phospho-D-glyceroyl phosphate. D-Glyceraldehyde 3-phosphate + Orthophosphate + NAD+ <=> 3-Phospho-D-glyceroyl phosphate + NADH + H+ (R01061, EC 1.2.1.12). Catalysed by glyceraldehyde 3-phosphate dehydrogenase (phosphorylating): SS50377_27628 (94301651), SS50377_27634 (94301657).
* D-Glyceraldehyde 3-phosphate + D-Fructose 6-phosphate <=> D-Erythrose 4-phosphate + D-Xylulose 5-phosphate. D-Fructose 6-phosphate + D-Glyceraldehyde 3-phosphate <=> D-Erythrose 4-phosphate + D-Xylulose 5-phosphate (R01067, EC 2.2.1.1). Catalysed by transketolase: SS50377_23723 (94297746).
* D-Glyceraldehyde 3-phosphate + Sedoheptulose 7-phosphate <=> D-Xylulose 5-phosphate + D-Ribose 5-phosphate. Sedoheptulose 7-phosphate + D-Glyceraldehyde 3-phosphate <=> D-Ribose 5-phosphate + D-Xylulose 5-phosphate (R01641, EC 2.2.1.1). Catalysed by transketolase: SS50377_23723.
* D-Ribose 5-phosphate <=> 5-Phospho-alpha-D-ribose 1-diphosphate. ATP + D-Ribose 5-phosphate <=> AMP + 5-Phospho-alpha-D-ribose 1-diphosphate (R01049, EC 2.7.6.1). Catalysed by ribose-phosphate pyrophosphokinase: SS50377_24934 (94298957).
* D-Ribose 5-phosphate <=> D-Ribulose 5-phosphate (R01056, EC 5.3.1.6). Catalysed by ribose 5-phosphate isomerase B: SS50377_21079 (94295102).
* D-Fructose 6-phosphate <=> D-Fructose 1,6-bisphosphate. Diphosphate + D-Fructose 6-phosphate <=> Orthophosphate + D-Fructose 1,6-bisphosphate (R00764, EC 2.7.1.90). Catalysed by diphosphate-dependent phosphofructokinase: SS50377_22171 (94296194).
* D-Glucose 1-phosphate <=> ADP-glucose. ADP-glucose + H2O <=> AMP + D-Glucose 1-phosphate (R00951, EC 3.6.1.21). Catalysed by ADP-sugar diphosphatase: SS50377_21115 (94295138).
* D-Glucose 1-phosphate <=> alpha-D-Glucose 6-phosphate (R00959, EC 5.4.2.2). Catalysed by phosphoglucomutase / phosphopentomutase: SS50377_22736 (94296759).
* alpha-D-Glucose 6-phosphate <=> beta-D-Glucose 6-phosphate (R02739, EC 5.1.3.15, 5.3.1.9). Catalysed by glucose-6-phosphate 1-epimerase: SS50377_24524 (94298547); glucose-6-phosphate isomerase: SS50377_23011 (94297034).
* alpha-D-Glucose 6-phosphate <=> beta-D-Fructose 6-phosphate (R02740, EC 5.3.1.9). Catalysed by glucose-6-phosphate isomerase: SS50377_23011.
* alpha-D-Glucose 6-phosphate <=> D-Fructose 6-phosphate (R13199, EC 5.3.1.9). Catalysed by glucose-6-phosphate isomerase: SS50377_23011.
* D-Glucose 6-phosphate <=> D-Glucose. ATP + D-Glucose <=> ADP + D-Glucose 6-phosphate (R00299, EC 2.7.1.2). Catalysed by glucokinase: SS50377_26531 (94300554), SS50377_26577 (94300600), SS50377_27864 (94301887), SS50377_27895 (94301918).
* D-Glucose 6-phosphate <=> D-Fructose 6-phosphate (R00771, EC 5.3.1.9). Catalysed by glucose-6-phosphate isomerase: SS50377_23011.
* Starch <=> D-Glucose 1-phosphate. Starch + Orthophosphate <=> Amylose + D-Glucose 1-phosphate (R02111, EC 2.4.1.1). Catalysed by glycogen phosphorylase: SS50377_26853 (94300876); 4-alpha-glucanotransferase: SS50377_20018 (94294041), SS50377_22847 (94296870); glycogen debranching enzyme: SS50377_23470 (94297493), SS50377_28841 (94302864).
* L-Threonine <=> 2-Oxobutanoate. L-Threonine <=> 2-Oxobutanoate + Ammonia (R00996, EC 4.3.1.19). Catalysed by threonine dehydratase: SS50377_22106, SS50377_22948, SS50377_22955.
* Aminofructose 6-phosphate <=> Iminoerythrose 4-phosphate. Aminofructose 6-phosphate + D-Ribose 5-phosphate <=> Iminoerythrose 4-phosphate + Sedoheptulose 7-phosphate (R06590, EC 2.2.1.1). Catalysed by transketolase: SS50377_23723.
* AMP <=> ADP. ATP + AMP <=> 2 ADP (R00127, EC 2.7.4.3). Catalysed by adenylate kinase: SS50377_24717 (94298740), SS50377_26983 (94301006); adenylate kinase: SS50377_25533 (94299556).
* Xanthosine 5'-phosphate <=> Xanthine. Xanthosine 5'-phosphate + Diphosphate <=> Xanthine + 5-Phospho-alpha-D-ribose 1-diphosphate (R02142, EC 2.4.2.8). Catalysed by hypoxanthine phosphoribosyltransferase: SS50377_22977 (94297000), SS50377_22991 (94297014), SS50377_22993 (94297016), SS50377_26492 (94300515).
* Xanthosine 5'-phosphate <=> Xanthosine. Xanthosine 5'-phosphate + H2O <=> Xanthosine + Orthophosphate (R02719, EC 3.1.3.5). Catalysed by 5'-nucleotidase: SS50377_21064 (94295087), SS50377_27342 (94301365), SS50377_27569 (94301592).
* L-Asparagine <=> L-Aspartate. L-Asparagine + H2O <=> L-Aspartate + Ammonia (R00485, EC 3.5.1.1). Catalysed by L-asparaginase: SS50377_22859 (94296882), SS50377_22860 (94296883), SS50377_28110 (94302133).
* L-Leucine <=> 4-Methyl-2-oxopentanoate. L-Leucine + 2-Oxoglutarate <=> 4-Methyl-2-oxopentanoate + L-Glutamate (R01090, EC 2.6.1.42). Catalysed by branched-chain amino acid aminotransferase: SS50377_26499.
* alpha-D-Glucose <=> beta-D-Glucose (R01602, EC 5.1.3.3). Catalysed by aldose 1-epimerase: SS50377_22020 (94296043), SS50377_28798 (94302821), SS50377_28800 (94302823).
* beta-D-Glucose <=> beta-D-Glucose 6-phosphate. ATP + beta-D-Glucose <=> ADP + beta-D-Glucose 6-phosphate (R01600, EC 2.7.1.2). Catalysed by glucokinase: SS50377_26531, SS50377_26577, SS50377_27864, SS50377_27895.
* alpha-D-Glucose <=> alpha-D-Glucose 6-phosphate. ATP + alpha-D-Glucose <=> ADP + alpha-D-Glucose 6-phosphate (R01786, EC 2.7.1.2). Catalysed by glucokinase: SS50377_26531, SS50377_26577, SS50377_27864, SS50377_27895.
* Very-long-chain (3R)-3-hydroxyacyl-CoA <=> Very-long-chain 3-oxoacyl-CoA. Very-long-chain (3R)-3-hydroxyacyl-CoA + NADP+ <=> Very-long-chain 3-oxoacyl-CoA + NADPH + H+ (R10826, EC 1.1.1.330). Catalysed by 17beta-estradiol 17-dehydrogenase / very-long-chain 3-oxoacyl-CoA reductase: SS50377_22477 (94296500).
* Very-long-chain (3R)-3-hydroxyacyl-CoA <=> Very-long-chain trans-2,3-dehydroacyl-CoA. Very-long-chain (3R)-3-hydroxyacyl-CoA <=> Very-long-chain trans-2,3-dehydroacyl-CoA + H2O (R10827, EC 4.2.1.134). Catalysed by very-long-chain (3R)-3-hydroxyacyl-CoA dehydratase: SS50377_26898 (94300921).
* Very-long-chain trans-2,3-dehydroacyl-CoA <=> Very-long-chain acyl-CoA. Very-long-chain acyl-CoA + NADP+ <=> Very-long-chain trans-2,3-dehydroacyl-CoA + NADPH + H+ (R10828, EC 1.3.1.93). Catalysed by very-long-chain enoyl-CoA reductase: SS50377_20868 (94294891).
* UDP-glucose <=> D-Glucose 1-phosphate. UTP + D-Glucose 1-phosphate <=> Diphosphate + UDP-glucose (R00289, EC 2.7.7.9). Catalysed by UTP--glucose-1-phosphate uridylyltransferase: SS50377_20318 (94294341).
* UDP-glucose <=> Amylose. UDP-glucose + Amylose <=> UDP + Amylose (R00292, EC 2.4.1.11). Catalysed by glycogen synthase: SS50377_23268 (94297291), SS50377_23317 (94297340).
* D-Fructose <=> D-Fructose 6-phosphate. ATP + D-Fructose <=> ADP + D-Fructose 6-phosphate (R00760, EC 2.7.1.4). Catalysed by fructokinase: SS50377_24275 (94298298).

Modules complete in this genome:
* Cysteine biosynthesis, serine => cysteine (M00021)
